Organism: Bos taurus
Category: Metabolic
Propagated by homology from PW042580

Description
A triglyceride (TG, triacylglycerol, TAG, or triacylglyceride) is an ester derived from glycerol and three fatty acids. Triglycerides are the main constituents of body fat in humans and other animals, as well as vegetable fat. They are also present in the blood to enable the bidirectional transference of adipose fat and blood glucose from the liver, and are a major component of human skin oils. (Wikipedia) De novo biosynthesis of triglycerides is also known as the phosphatidic acid pathway, and it is mainly associated with the liver and adipose tissue. All membrane-localized enzymes are coloured dark green in the image. First, dihydroxyacetone phosphate (or glycerone phosphate) from glycolysis is used by the cytosolic enzyme glycerol-3-phosphate dehydrogenase [NAD(+)] to synthesize sn-glycerol 3-phosphate. Second, the mitochondrial outer membrane enzyme glycerol-3-phosphate acyltransferase esterifies an acyl-group to the sn-1 position of sn-glycerol 3-phosphate to form 1-acyl-sn-glycerol 3-phosphate (lysophosphatidic acid or LPA). The next three steps are localized to the endoplasmic reticulum membrane. The enzyme 1-acyl-sn-glycerol-3-phosphate acyltransferase converts LPA into phosphatidic acid (1,2-diacyl-sn-glycerol 3-phosphate) by esterifying an acyl-group to the sn-2 position of the glycerol backbone. Next, magnesium-dependent phosphatidate phosphatase catalyzes the conversion of phosphatidic acid into diacylglycerol. Last, the enzyme diacylglycerol O-acyltransferase synthesizes triacylglycerol from diacylglycerol and a fatty acyl-CoA.

Proteins
Glycerol-3-phosphate dehydrogenase [NAD(+)], cytoplasmic (GPD1, Q5EA88)

Metabolites
Coenzyme A; DG(i-22:0/14:0/0:0); Dihydroxyacetone phosphate; Glycerol 3-phosphate; Heneicosanoyl-CoA; Hydrogen Ion; Isodocosanoyl-CoA; LysoPA(i-22:0/0:0); NAD; NADH; PA(i-22:0/14:0); Phosphate; Tetradecanoyl-CoA ; TG(i-22:0/14:0/21:0); Water

Reactions among these elements
1. Dihydroxyacetone phosphate + NADH => Glycerol 3-phosphate + NAD; catalyst: Glycerol-3-phosphate dehydrogenase [NAD(+)], cytoplasmic (GPD1)
2. Isodocosanoyl-CoA + Glycerol 3-phosphate => Coenzyme A + LysoPA(i-22:0/0:0); catalyst: Glycerol-3-phosphate acyltransferase (GNPAT)
3. LysoPA(i-22:0/0:0) + Tetradecanoyl-CoA  => Coenzyme A + PA(i-22:0/14:0); catalyst: 1-Acyl-sn-glycerol-3-phosphate acyltransferase (AGPAT1)
4. PA(i-22:0/14:0) + Water => DG(i-22:0/14:0/0:0) + Phosphate; catalyst: Phosphatidate phosphatase
5. DG(i-22:0/14:0/0:0) + Heneicosanoyl-CoA => TG(i-22:0/14:0/21:0) + Coenzyme A; catalyst: Diacylglycerol O-acyltransferase

Pathway: De Novo Triacylglycerol Biosynthesis TG(i-22:0/14:0/21:0) (PW166765)